cholesterol degradation to androstenedione II (cholesterol dehydrogenase) in an organism or community that the file does not name
Subsystem of GCA_000026225.1 (dienerlab/2026_strain_course), a genome-scale metabolic model of an organism or community that the file does not name. It holds 41 reactions and 9 genes.

1. Succinyl-CoA:acetyl-CoA C-acyltransferase (rxn00598_c0), EC 2.3.1.16, 2.3.1.9
   CoA + 3-Oxoadipyl-CoA => Acetyl-CoA + Succinyl-CoA  (cytosol)
   Genes: CU928158_2_1505 or CU928158_2_1539 or CU928158_2_2641 or CU928158_2_3449 or CU928158_2_759 or CU928158_2_870
   KEGG R00829; MetaNetX MNXR94967

2. acetyl-CoA:propanoyl-CoA 2-C-acetyltransferase (rxn00676_c0), EC 2.3.1.16, 2.3.1.9
   Acetyl-CoA + Propionyl-CoA <=> CoA + 2-Methylacetoacetyl-CoA  (cytosol)
   Genes: CU928158_2_1505 or CU928158_2_1539 or CU928158_2_2641 or CU928158_2_3449 or CU928158_2_759 or CU928158_2_870
   KEGG R00927; MetaNetX MNXR95195

3. butanoyl-CoA:acetyl-CoA C-butanoyltransferase (rxn00874_c0), EC 2.3.1.16, 2.3.1.9
   Acetyl-CoA + Butyryl-CoA <=> CoA + 3-Oxohexanoyl-CoA  (cytosol)
   Genes: CU928158_2_1505 or CU928158_2_1539 or CU928158_2_2641 or CU928158_2_3449 or CU928158_2_759 or CU928158_2_870
   KEGG R01177; MetaNetX MNXR95196

4. (S)-Hydroxyhexanoyl-CoA:NAD+ oxidoreductase (rxn03249_c0), EC 1.1.1.35
   NAD + (S)-Hydroxyhexanoyl-CoA <=> H+ + NADH + 3-Oxohexanoyl-CoA  (cytosol)
   Genes: CU928158_2_1507 or CU928158_2_3448 or CU928158_2_760
   KEGG R04748; MetaNetX MNXR100543

5. Octanoyl-CoA:acetyl-CoA C-acyltransferase (rxn02680_c0), EC 2.3.1.16, 2.3.1.9
   Acetyl-CoA + Octanoyl-CoA <=> CoA + 3-Oxodecanoyl-CoA  (cytosol)
   Genes: CU928158_2_1505 or CU928158_2_1539 or CU928158_2_2641 or CU928158_2_3449 or CU928158_2_759 or CU928158_2_870
   KEGG R03778; MetaNetX MNXR95198

6. (S)-Hydroxydecanoyl-CoA:NAD+ oxidoreductase (rxn03244_c0), EC 1.1.1.35
   NAD + (S)-Hydroxydecanoyl-CoA <=> H+ + NADH + 3-Oxodecanoyl-CoA  (cytosol)
   Genes: CU928158_2_1507 or CU928158_2_3448 or CU928158_2_760
   KEGG R04743; MetaNetX MNXR100545

7. myristoyl-CoA:acetylCoA C-myristoyltransferase (rxn02804_c0), EC 2.3.1.16, 2.3.1.9
   Acetyl-CoA + Myristoyl-CoA <=> CoA + 3-Oxopalmitoyl-CoA  (cytosol)
   Genes: CU928158_2_1505 or CU928158_2_1539 or CU928158_2_2641 or CU928158_2_3449 or CU928158_2_759 or CU928158_2_870
   KEGG R03991; MetaNetX MNXR95203

8. (S)-3-Hydroxyhexadecanoyl-CoA:NAD+ oxidoreductase (rxn03239_c0), EC 1.1.1.35
   NAD + (S)-3-Hydroxyhexadecanoyl-CoA <=> H+ + NADH + 3-Oxopalmitoyl-CoA  (cytosol)
   Genes: CU928158_2_1507 or CU928158_2_3448 or CU928158_2_760
   KEGG R04737; MetaNetX MNXR100548

9. Decanoyl-CoA:acetyl-CoA C-acyltransferase (rxn03243_c0), EC 2.3.1.16, 2.3.1.9
   Acetyl-CoA + Decanoyl-CoA <=> CoA + 3-Oxododecanoyl-CoA  (cytosol)
   Genes: CU928158_2_1505 or CU928158_2_1539 or CU928158_2_2641 or CU928158_2_3449 or CU928158_2_759 or CU928158_2_870
   KEGG R04742; MetaNetX MNXR95200

10. (S)-3-Hydroxydodecanoyl-CoA:NAD+ oxidoreductase (rxn03242_c0), EC 1.1.1.35
   NAD + (S)-3-Hydroxydodecanoyl-CoA <=> H+ + NADH + 3-Oxododecanoyl-CoA  (cytosol)
   Genes: CU928158_2_1507 or CU928158_2_3448 or CU928158_2_760
   KEGG R04741; MetaNetX MNXR100546

11. Hexanoyl-CoA:acetyl-CoA C-acyltransferase (rxn03248_c0), EC 2.3.1.16, 2.3.1.9
   Acetyl-CoA + Hexanoyl-CoA <=> CoA + 3-Oxooctanoyl-CoA  (cytosol)
   Genes: CU928158_2_1505 or CU928158_2_1539 or CU928158_2_2641 or CU928158_2_3449 or CU928158_2_759 or CU928158_2_870
   KEGG R04747; MetaNetX MNXR109092

12. (S)-Hydroxyoctanoyl-CoA:NAD+ oxidoreductase (rxn03246_c0), EC 1.1.1.35
   NAD + (S)-Hydroxyoctanoyl-CoA <=> H+ + NADH + 3-Oxooctanoyl-CoA  (cytosol)
   Genes: CU928158_2_1507 or CU928158_2_3448 or CU928158_2_760
   KEGG R04745; MetaNetX MNXR100544

13. rxn03796 (rxn03796_c0), EC 2.3.1.16, 2.3.1.9
   CoA + Benzoyl acetyl-CoA <=> H+ + Acetyl-CoA + Benzoyl-CoA  (cytosol)
   Genes: CU928158_2_1505 or CU928158_2_1539 or CU928158_2_2641 or CU928158_2_3449 or CU928158_2_759 or CU928158_2_870
   KEGG R05506; MetaNetX MNXR109642

14. Acyl-CoA:acetyl-CoA C-acyltransferase (rxn05831_c0), EC 2.3.1.16, 2.3.1.9
   Acetyl-CoA + Acyl-CoA <=> CoA + 3-Oxoacyl-CoA  (cytosol)
   Genes: CU928158_2_1505 or CU928158_2_1539 or CU928158_2_2641 or CU928158_2_3449 or CU928158_2_759 or CU928158_2_870
   KEGG R00391; MetaNetX MNXR100928

15. (3S)-3-Hydroxyacyl-CoA:NAD+ oxidoreductase (rxn06037_c0), EC 1.1.1.35
   NAD + (S)-3-Hydroxyacyl-CoA <=> H+ + NADH + 3-Oxoacyl-CoA  (cytosol)
   Genes: CU928158_2_1507 or CU928158_2_3448 or CU928158_2_760
   KEGG R01778; MetaNetX MNXR100551

16. Lauroyl-CoA:acetyl-CoA C-acyltransferase (rxn06510_c0), EC 2.3.1.16, 2.3.1.9
   Acetyl-CoA + Lauroyl-CoA <=> CoA + 3-Oxotetradecanoyl-CoA  (cytosol)
   Genes: CU928158_2_1505 or CU928158_2_1539 or CU928158_2_2641 or CU928158_2_3449 or CU928158_2_759 or CU928158_2_870
   KEGG R03858; MetaNetX MNXR95201

17. (S)-3-Hydroxytetradecanoyl-CoA:NAD+ oxidoreductase (rxn06777_c0), EC 1.1.1.35
   H+ + NADH + 3-Oxotetradecanoyl-CoA => NAD + (S)-3-Hydroxytetradecanoyl-CoA  (cytosol)
   Genes: CU928158_2_1507 or CU928158_2_3448 or CU928158_2_760
   KEGG R04739; MetaNetX MNXR100547

18. rxn07681 (rxn07681_c0), EC 2.3.1.16, 2.3.1.9
   Acetyl-CoA + OPC6-CoA <=> CoA + 3-Oxo-OPC8-CoA  (cytosol)
   Genes: CU928158_2_1505 or CU928158_2_1539 or CU928158_2_2641 or CU928158_2_3449 or CU928158_2_759 or CU928158_2_870
   KEGG R07891; MetaNetX MNXR111474

19. rxn07680 (rxn07680_c0), EC 1.1.1.35
   NAD + 3-Hydroxy-OPC8-CoA <=> H+ + NADH + 3-Oxo-OPC8-CoA  (cytosol)
   Genes: CU928158_2_1507 or CU928158_2_3448 or CU928158_2_760
   KEGG R07890; MetaNetX MNXR111473

20. rxn07685 (rxn07685_c0), EC 2.3.1.16, 2.3.1.9
   Acetyl-CoA + OPC4-CoA <=> CoA + 3-Oxo-OPC6-CoA  (cytosol)
   Genes: CU928158_2_1505 or CU928158_2_1539 or CU928158_2_2641 or CU928158_2_3449 or CU928158_2_759 or CU928158_2_870
   KEGG R07895; MetaNetX MNXR111478

21. rxn07684 (rxn07684_c0), EC 1.1.1.35
   NAD + 3-Hydroxy-OPC6-CoA <=> H+ + NADH + 3-Oxo-OPC6-CoA  (cytosol)
   Genes: CU928158_2_1507 or CU928158_2_3448 or CU928158_2_760
   KEGG R07894; MetaNetX MNXR111477

22. rxn07689 (rxn07689_c0), EC 2.3.1.16, 2.3.1.9
   Acetyl-CoA + (+)-7-Isojasmonic acid CoA <=> CoA + 3-Oxo-OPC4-CoA  (cytosol)
   Genes: CU928158_2_1505 or CU928158_2_1539 or CU928158_2_2641 or CU928158_2_3449 or CU928158_2_759 or CU928158_2_870
   KEGG R07899; MetaNetX MNXR111482

23. rxn07688 (rxn07688_c0), EC 1.1.1.35
   NAD + 3-Hydroxy-OPC4-CoA <=> H+ + NADH + 3-Oxo-OPC4-CoA  (cytosol)
   Genes: CU928158_2_1507 or CU928158_2_3448 or CU928158_2_760
   KEGG R07898; MetaNetX MNXR111481

24. rxn07727 (rxn07727_c0), EC 2.3.1.16, 2.3.1.9
   Acetyl-CoA + (4Z,7Z,10Z,13Z,16Z,19Z)-Docosahexaenoyl-CoA <=> CoA + (6Z,9Z,12Z,15Z,18Z,21Z)-3-Oxotetracosahexa-6,9,12,15,18,21-enoyl-CoA  (cytosol)
   Genes: CU928158_2_1505 or CU928158_2_1539 or CU928158_2_2641 or CU928158_2_3449 or CU928158_2_759 or CU928158_2_870
   KEGG R07937; MetaNetX MNXR111520

25. rxn07743 (rxn07743_c0), EC 2.3.1.16, 2.3.1.9
   Acetyl-CoA + (4Z,7Z,10Z,13Z,16Z)-Docosapentaenoyl-CoA <=> CoA + (6Z,9Z,12Z,15Z,18Z)-3-Oxotetracosapenta-6,9,12,15,18-enoyl-CoA  (cytosol)
   Genes: CU928158_2_1505 or CU928158_2_1539 or CU928158_2_2641 or CU928158_2_3449 or CU928158_2_759 or CU928158_2_870
   KEGG R07953; MetaNetX MNXR111536

26. 7-methyl-3-oxo-6-octenoyl-CoA:acetyl-CoA C-acyltransferase (rxn07880_c0), EC 2.3.1.16, 2.3.1.9
   CoA + 7-Methyl-3-oxo-6-octenoyl-CoA <=> Acetyl-CoA + 5-Methylhex-4-enoyl-CoA  (cytosol)
   Genes: CU928158_2_1505 or CU928158_2_1539 or CU928158_2_2641 or CU928158_2_3449 or CU928158_2_759 or CU928158_2_870
   KEGG R08091; MetaNetX MNXR111670

27. 3-methylcrotonyl-CoA:acetyl-CoA C-acyltransferase (rxn07884_c0), EC 2.3.1.16, 2.3.1.9
   CoA + 5-Methyl-3-oxo-4-hexenoyl-CoA <=> H+ + Acetyl-CoA + Dimethylacryloyl-CoA  (cytosol)
   Genes: CU928158_2_1505 or CU928158_2_1539 or CU928158_2_2641 or CU928158_2_3449 or CU928158_2_759 or CU928158_2_870
   KEGG R08095; MetaNetX MNXR111674

28. (S)-3-Hydroxybutanoyl-CoA:NAD+ oxidoreductase (rxn01451_c0), EC 1.1.1.35
   NAD + (S)-3-Hydroxybutyryl-CoA <=> H+ + NADH + Acetoacetyl-CoA  (cytosol)
   Genes: CU928158_2_1507 or CU928158_2_3448 or CU928158_2_760
   KEGG R01975; MetaNetX MNXR100541

29. 3alpha,7alpha,24-trihydroxy-5beta-cholestanoyl-CoA:NAD+ oxidoreductase (rxn03287_c0), EC 1.1.1.35
   NAD + 3alpha,7alpha,24-Trihydroxy-5beta-cholestanoyl-CoA <=> H+ + NADH + 3alpha,7alpha-Dihydroxy-5beta-24-oxocholestanoyl-CoA  (cytosol)
   Genes: CU928158_2_1507 or CU928158_2_3448 or CU928158_2_760
   KEGG R04810; MetaNetX MNXR109134

30. acetyl-CoA C-acyltransferase, putative / 3-ketoacyl-CoA thiolase, putative (rxn03288_c0), EC 2.3.1.16, 2.3.1.9
   CoA + 3alpha,7alpha-Dihydroxy-5beta-24-oxocholestanoyl-CoA => Propionyl-CoA + Chenodeoxyglycocholoyl-CoA  (cytosol)
   Genes: CU928158_2_1505 or CU928158_2_1539 or CU928158_2_2641 or CU928158_2_3449 or CU928158_2_759 or CU928158_2_870

31. 3alpha,7alpha,12alpha-trihydroxy-5beta-cholanoyl-CoA:propanoyl-CoA C-acyltransferase (rxn02639_c0), EC 2.3.1.176
   Propionyl-CoA + Choloyl-CoA <=> CoA + 3alpha,7alpha,12alpha-Trihydroxy-5beta-24-oxocholestanoyl-CoA  (cytosol)
   Genes: CU928158_2_1505 or CU928158_2_1539 or CU928158_2_2641 or CU928158_2_3449 or CU928158_2_870
   KEGG R03719; MetaNetX MNXR108369

32. 3alpha,7alpha,12alpha,24-tetrahydroxy-5beta-cholestanoyl-CoA:NAD+ oxidoreductase (rxn03289_c0), EC 1.1.1.35
   NAD + 3alpha,7alpha,12alpha,24-Tetrahydroxy-5beta-cholestanoyl-CoA <=> H+ + NADH + 3alpha,7alpha,12alpha-Trihydroxy-5beta-24-oxocholestanoyl-CoA  (cytosol)
   Genes: CU928158_2_1507 or CU928158_2_3448 or CU928158_2_760
   KEGG R04812; MetaNetX MNXR109136

33. 3alpha,7alpha,12alpha,24-tetrahydroxy-5beta-cholestanoyl-CoA:NAD+ oxidoreductase (rxn15495_c0), EC 1.1.1.35
   NAD + (24R,25R)-3alpha,7alpha,12alpha,24-Tetrahydroxy-5beta-cholestan-26- oyl-CoA <=> H+ + NADH + 3alpha,7alpha,12alpha-Trihydroxy-5beta-24-oxocholestanoyl-CoA  (cytosol)
   Genes: CU928158_2_1507 or CU928158_2_3448 or CU928158_2_760

34. 4,8,12-Trimethyltridecanoyl-CoA:propanoyl-CoA C2-4,8,12-trimethyltridecanoyltransferase (rxn03636_c0), EC 2.3.1.176
   Propionyl-CoA + 4,8,12-Trimethyltridecanoyl-CoA <=> CoA + 3-Oxopristanoyl-CoA  (cytosol)
   Genes: CU928158_2_1505 or CU928158_2_1539 or CU928158_2_2641 or CU928158_2_3449 or CU928158_2_870
   KEGG R05330; MetaNetX MNXR109488

35. Propanoyl-CoA:acetyl-CoA C-acyltransferase (rxn14138_c0), EC 2.3.1.176
   Propionyl-CoA + Chenodeoxycholoyl-CoA <=> CoA + 3alpha,7alpha-Dihydroxy-5beta-24-oxocholestanoyl-CoA  (cytosol)
   Genes: CU928158_2_1505 or CU928158_2_1539 or CU928158_2_2641 or CU928158_2_3449 or CU928158_2_870
   KEGG R04811; MetaNetX MNXR109135

36. (3S)-3-Hydroxyacyl-CoA:NAD+ oxidoreductase (rxn03860_c0), EC 1.1.1.35
   NAD + (Hydroxymethylphenyl)succinyl-CoA <=> H+ + NADH + Benzoylsuccinyl-CoA  (cytosol)
   Genes: CU928158_2_1507 or CU928158_2_3448 or CU928158_2_760
   KEGG R05575; MetaNetX MNXR109693

37. (S)-3-hydroxyacyl-CoA:NAD+ oxidoreductase (rxn04750_c0), EC 1.1.1.35
   H+ + NADH + 3-Oxoadipyl-CoA => NAD + (3S)-3-Hydroxyadipyl-CoA  (cytosol)
   Genes: CU928158_2_1507 or CU928158_2_3448 or CU928158_2_760
   KEGG R06941; MetaNetX MNXR100555

38. 3-hydroxy-5-methylhex-4-enoyl-CoA:NAD+ oxidoreductase (rxn07883_c0), EC 1.1.1.35
   NAD + 3-Hydroxy-5-methylhex-4-enoyl-CoA <=> H+ + NADH + 5-Methyl-3-oxo-4-hexenoyl-CoA  (cytosol)
   Genes: CU928158_2_1507 or CU928158_2_3448 or CU928158_2_760
   KEGG R08094; MetaNetX MNXR111673

39. 3-hydroxyacyl-CoA dehydrogenase (3-oxooctadecanoyl-CoA) (rxn08700_c0), EC 1.1.1.35
   NAD + (S)-3-Hydroxyoctadecanoyl-CoA => H+ + NADH + 3-Oxostearoyl-CoA  (cytosol)
   Genes: CU928158_2_1507 or CU928158_2_3448 or CU928158_2_760

40. 3-ketoacyl-CoA thiolase (rxn08767_c0), EC 2.3.1.16, 2.3.1.9
   CoA + 3-Oxostearoyl-CoA => H+ + Acetyl-CoA + Palmitoyl-CoA  (cytosol)
   Genes: CU928158_2_1505 or CU928158_2_1539 or CU928158_2_2641 or CU928158_2_3449 or CU928158_2_759 or CU928158_2_870

41. 3-Hydroxy-2-methylpropanoate:NAD+ oxidoreductase (rxn15510_c0), EC 1.1.1.35
   NAD + (2R)-3-hydroxy-2-methylpropanoate <=> H+ + NADH + (2S)-2-methyl-3-oxopropanoate  (cytosol)
   Genes: CU928158_2_1507 or CU928158_2_3448 or CU928158_2_760

Genes: CU928158_2_1505, CU928158_2_1539, CU928158_2_2641, CU928158_2_3449, CU928158_2_759, CU928158_2_870, CU928158_2_1507, CU928158_2_3448, CU928158_2_760